One subsystem of AGORA 1.03 Leptotrichia buccalis C-1013-b, a genome-scale metabolic model of Leptotrichia buccalis C-1013-b: 3 reactions and 2 genes.

reaction | equation | compartment | EC | gene rule | PMID
Dimethylallyltranstransferase | Dimethylallyl diphosphate + Isopentenyl diphosphate => Geranyl diphosphate + Diphosphate | cytosol | 2.5.1.1 | unknown genes and g.1972.peg.1351 | -
Geranyltranstransferase | Geranyl diphosphate + Isopentenyl diphosphate => Farnesyl diphosphate + Diphosphate | cytosol | 2.5.1.10 | (g.1972.peg.1351 and unknown genes or g.1972.peg.1351 | -
Farnesyltranstransferase (Trans, Trans, Cis-Geranylgeranyl Diphosphate-Generating) | Farnesyl diphosphate + Isopentenyl diphosphate => Diphosphate + trans,trans,cis-Geranylgeranyl diphosphate | cytosol | 2.5.1.- | g.1972.peg.1128 | -

Subsystem: Cholesterol metabolism